Urea cycle in Cutibacterium acnes HL099PA1
Subsystem of AGORA2 Cutibacterium acnes HL099PA1, a genome-scale metabolic model of Cutibacterium acnes HL099PA1, version 2.01. It holds 9 reactions and 10 genes.

1. N-acetylglutamate synthase (ACGS), EC 2.3.1.1
   Acetyl-CoA + L-glutamate → N-acetyl-L-glutamate(2-) + CoA + H+  (cytosol)
   Genes: 765063.3.773_19_1.peg or 765063.3.773_19_1.peg

2. Acetylornithine deacetylase, reversible (ACODAr), EC 3.5.1.14, 3.5.1.16
   N(2)-acetyl-L-ornithine + H2O ⇌ Acetate + Ornithine  (cytosol)
   Genes: 765063.3.771_8.peg

3. Glycine Amidinotransferase, Cytosolic (GLYAMDTRc), EC 2.1.4.1
   L-arginine + Glycine ⇌ guanidinoacetic acid + Ornithine  (cytosol)
   Genes: WP_002520051.1 or HMPREF9343_RS09240

4. ornithine carbamoyltransferase (OCBT), EC 2.1.3.3
   Carbamoyl phosphate + Ornithine ⇌ L-citrulline + H+ + phosphate  (cytosol)
   Genes: 765063.3.1899_21.peg

5. Ornithine Decarboxylase (ORNDC), EC 4.1.1.17
   H+ + Ornithine → CO2 + Putrescine  (cytosol)
   Genes: HMPREF9343_RS06105 or WP_002516817.1

6. Spermidine Synthase (SPMS), EC 2.5.1.16
   S-Adenosylmethioninamine + Putrescine → 5-Methylthioadenosine + H+ + Spermidine  (cytosol)
   Genes: WP_002519472.1

7. N-acetyl-g-glutamyl-phosphate reductase (AGPR), EC 1.2.1.38
   2-acetamido-5-oxopentanoate + NADP+ + phosphate ⇌ N-acetyl-L-gamma-glutamyl phosphate(3-) + H+ + NADPH  (cytosol)
   Genes: 765063.3.772.peg

8. Arginase (ARGN), EC 3.5.3.1
   L-arginine + H2O → Ornithine + Urea  (cytosol)
   Genes: WP_002519715.1

9. L-Glutamate 5-Semialdehyde Dehydratase (Spontaneous) (G5SADs)
   L-Glutamate 5-semialdehyde → 1-Pyrroline-5-carboxylate + H2O + H+  (cytosol)

Genes: 765063.3.773_19_1.peg, 765063.3.771_8.peg, 765063.3.772.peg, WP_002519715.1, WP_002520051.1, HMPREF9343_RS09240, 765063.3.1899_21.peg, HMPREF9343_RS06105, WP_002516817.1, WP_002519472.1